Cardiolipin Biosynthesis CL(18:1(9Z)/18:1(9Z)/18:1(9Z)/18:2(9Z,12Z)) (SMP0084747, PW085765)

Organism: Caenorhabditis elegans
Category: Metabolic

Summary
Cardiolipin (CL) is an important component of the inner mitochondrial membrane where it constitutes about 20% of the total lipid composition. It is essential for the optimal function of numerous enzymes that are involved in mitochondrial energy metabolism (Wikipedia). Cardiolipin biosynthesis occurs mainly in the mitochondria, but there also exists an alternative synthesis route for CDP-diacylglycerol that takes place in the endoplasmic reticulum. This second route may supplement this pathway. All membrane-localized enzymes are coloured dark green in the image. First, dihydroxyacetone phosphate (or glycerone phosphate) from glycolysis is used by the cytosolic enzyme glycerol-3-phosphate dehydrogenase [NAD(+)] to synthesize sn-glycerol 3-phosphate. Second, the mitochondrial outer membrane enzyme glycerol-3-phosphate acyltransferase esterifies an acyl-group to the sn-1 position of sn-glycerol 3-phosphate to form 1-acyl-sn-glycerol 3-phosphate (lysophosphatidic acid or LPA). Third, the enzyme 1-acyl-sn-glycerol-3-phosphate acyltransferase converts LPA into phosphatidic acid (PA or 1,2-diacyl-sn-glycerol 3-phosphate) by esterifying an acyl-group to the sn-2 position of the glycerol backbone. PA is then transferred to the inner mitochondrial membrane to continue cardiolipin synthesis. Fourth, magnesium-dependent phosphatidate cytidylyltransferase catalyzes the conversion of PA into CDP-diacylglycerol. Fifth, CDP-diacylglycerol--glycerol-3-phosphate 3-phosphatidyltransferase synthesizes phosphatidylglycerophosphate (PGP). Sixth, phosphatidylglycerophosphatase and protein-tyrosine phosphatase dephosphorylates PGP to form phosphatidylglycerol (PG). Last, cardiolipin synthase catalyzes the synthesis of cardiolipin by transferring a phosphatidyl group from a second CDP-diacylglycerol to PG.

Proteins
Probable glycerol-3-phosphate dehydrogenase 2 (gpdh-2, P34517); Probable cardiolipin synthase (CMP-forming) (crls-1, O01916); Uncharacterized protein (F13D11.3, Q19388); CDP-diacylglycerol--glycerol-3-phosphate 3-phosphatidyltransferase (pgs-1, Q9BL79); Phosphatidate cytidylyltransferase (cdgs-1, P53439); Putative 1-acyl-sn-glycerol-3-phosphate acyltransferase acl-1 (acl-1, Q93841); Probable glycerol-3-phosphate acyltransferase, mitochondrial (acl-6, Q22949)

Metabolites
CDP-DG(18:1(9Z)/18:1(9Z)); CDP-DG(18:1(9Z)/18:2(9Z,12Z)); CL(18:1(9Z)/18:1(9Z)/18:1(9Z)/18:2(9Z,12Z)); Coenzyme A; Cytidine monophosphate; Cytidine triphosphate; Dihydroxyacetone phosphate; Glycerol 3-phosphate; Hydrogen Ion; LPA(18:1(9Z)/0:0); NAD; NADH; Oleoyl-CoA; PA(18:1(9Z)/18:1(9Z)); PG(18:1(9Z)/18:1(9Z)); PGP(18:1(9Z)/18:1(9Z)); Phosphate; Pyrophosphate; Water

Reactions and transport
1. NADH + Dihydroxyacetone phosphate + Hydrogen Ion => NAD + Glycerol 3-phosphate; enzyme: Glycerol-3-phosphate dehydrogenase [NAD(+)], cytoplasmic (gpdh-2)
2. Oleoyl-CoA + Glycerol 3-phosphate => Coenzyme A + LPA(18:1(9Z)/0:0); enzyme: Probable glycerol-3-phosphate acyltransferase, mitochondrial (acl-6)
3. LPA(18:1(9Z)/0:0) + Oleoyl-CoA => Coenzyme A + PA(18:1(9Z)/18:1(9Z)); enzyme: Putative 1-acyl-sn-glycerol-3-phosphate acyltransferase acl-1 (acl-1)
4. Transport: PA(18:1(9Z)/18:1(9Z)) [Mitochondrial Outer Membrane] => PA(18:1(9Z)/18:1(9Z)) [Mitochondrial Inner Membrane]
5. Cytidine triphosphate + PA(18:1(9Z)/18:1(9Z)) => CDP-DG(18:1(9Z)/18:1(9Z)) + Pyrophosphate; enzyme: Phosphatidate cytidylyltransferase (cdgs-1); EC 2.7.7.41
6. CDP-DG(18:1(9Z)/18:1(9Z)) + Glycerol 3-phosphate => Cytidine monophosphate + PGP(18:1(9Z)/18:1(9Z)); enzyme: CDP-diacylglycerol--glycerol-3-phosphate 3-phosphatidyltransferase (pgs-1); EC 2.7.8.5
7. Water + PGP(18:1(9Z)/18:1(9Z)) => PG(18:1(9Z)/18:1(9Z)) + Phosphate; enzyme: Uncharacterized protein (F13D11.3)
8. CDP-DG(18:1(9Z)/18:2(9Z,12Z)) + PG(18:1(9Z)/18:1(9Z)) => Cytidine monophosphate + CL(18:1(9Z)/18:1(9Z)/18:1(9Z)/18:2(9Z,12Z)); enzyme: Probable cardiolipin synthase (CMP-forming) (crls-1)

Linked pathways
Glycolysis via Dihydroxyacetone phosphate